One subsystem of AGORA2 Streptococcus sanguinis SK72, a genome-scale metabolic model of Streptococcus sanguinis SK72, version 2.01: 6 reactions and 12 genes.

reaction | equation | compartment | EC | gene rule | PMID
S-Alkyl-L-cysteine S-oxide alkyl-sulfenate-lyase | S-Alkyl-L-cysteine S-oxide ⇌ 2-aminoacrylic acid + Alkyl sulfenate | cytosol | - | WP_002897333.1 or HMPREF9381_RS05470 | -
2-mercaptoethanesulfonate,acetoacetate:NADP+ oxidoreductase | Acetoacetate + Coenzyme M + Nicotinamide adenine dinucleotide phosphate ⇌ Carbon dioxide + Nicotinamide adenine dinucleotide phosphate - reduced + 2-(2-Oxopropylthio)ethanesulfonate | cytosol | - | WP_002905204.1 | -
S-Methyl-3-phospho-1-thio-D-glycerate phosphohydrolase | Water + S-Methyl-3-phospho-1-thio-D-glycerate ⇌ proton + S-Methyl-1-thio-D-glycerate + hydrogenphosphate | cytosol | - | HMPREF9381_RS00845 or WP_002905669.1 | -
Thioredoxin reductase (EC 1.8.1.9) | proton + Nicotinamide adenine dinucleotide phosphate - reduced + Oxidized thioredoxin ⇌ Nicotinamide adenine dinucleotide phosphate + Reduced thioredoxin | cytosol | 1.8.1.9 | HMPREF9381_RS03220 or HMPREF9381_RS08180 | -
Thiosulfate thiol sulfurtransferase | 2 Reduced glutathione + thiosulfate(2-) ⇌ Oxidized glutathione + Hydrogen sulfide + Sulfite | cytosol | - | WP_032913582.1 or DQM63_RS05880 or HMPREF9381_RS06430 or WP_032913641.1 or WP_002905278.1 | -
Hydrogen sulfide oxidation | Hydrogen sulfide + 2 O2 → 2 proton + sulfate | cytosol | - | - | -

Genes: WP_002897333.1, HMPREF9381_RS05470, WP_002905204.1, HMPREF9381_RS00845, WP_002905669.1, HMPREF9381_RS03220, HMPREF9381_RS08180, WP_032913582.1, DQM63_RS05880, HMPREF9381_RS06430, WP_032913641.1, WP_002905278.1

Subsystem: Sulfur metabolism